EMBL GEMs Clostridium ventriculi 2789STDY5834858: Amino acids and related molecules
Organism: Clostridium ventriculi 2789STDY5834858
4 reactions and 1 gene.
The model file names no subsystems; reactions are grouped by the subsystem or pathway that their identifiers have in BiGG, VMH, KEGG or MetaCyc, so a group may be only a fragment of its pathway.

1. Tetrahydrodipicolinate acetyltransferase, EC 2.3.1.-, 2.3.1.89
   Acetyl-CoA + H2O + 2,3,4,5-Tetrahydrodipicolinate -> CoA + N Acetyl L 2 amino 6 oxopimelate  (cytosol)

2. Acetyl L L diaminopimelate aminotransferase
   L-Glutamate + N Acetyl L 2 amino 6 oxopimelate -> 2-Oxoglutarate + N6 Acetyl LL 2 6 diaminopimelate  (cytosol)
   Genes: WP_055259611.1

3. N6 acetyl LL 2 6 diaminoheptanedioate amidohydrolase
   H2O + N6 Acetyl LL 2 6 diaminopimelate <-> LL-2,6-Diaminoheptanedioate + Acetate  (cytosol)

4. Ornithine transaminase, EC 2.6.1.13
   2-Oxoglutarate + L Ornithine -> L-Glutamate + L-Glutamate 5-semialdehyde  (cytosol)